Cofactor and Prosthetic Group Biosynthesis in Saccharomyces cerevisiae S288C
Subsystem of Results_151012_ethanol_0.25_iMM904_NADcorrected_1127_FTHFLm (tlawrence3/Tasmanian-Devil), a genome-scale metabolic model of Saccharomyces cerevisiae S288C. It holds 21 reactions and 13 genes.
The model file names no subsystems; reactions are grouped by the subsystem or pathway that their identifiers have in BiGG, VMH, KEGG or MetaCyc, so a group may be only a fragment of its pathway.

reaction | equation | compartment | EC | gene rule | PMID
Chorismate pyruvate lyase | chorismate -> 4_Hydroxybenzoate + Pyruvate | cytosol | 4.1.3.40 | - | -
Dihydrofolate synthase | ATP + Dihydropteroate + L_Glutamate -> ADP + 7 8 Dihydrofolate + H + Phosphate | cytosol | 6.3.2.12, 6.3.2.17 | - | -
Dihydroneopterin triphosphate pyrophosphatase | 2 Amino 4 hydroxy 6 erythro 1 2 3 trihydroxypropyl dihydropteridine triphosphate + H2O -> Dihydroneopterin_monophosphate + H + Diphosphate | cytosol | 3.6.1.67 | - | -
Hydroxyethylthiazole kinase | 4 Methyl 5 2 hydroxyethyl thiazole + ATP -> 4 Methyl 5 2 phosphoethyl thiazole + ADP + H | cytosol | 2.7.1.50 | THI6 [YPL214C] | -
Thiamine-phosphate diphosphorylase | 2 Methyl 4 amino 5 hydroxymethylpyrimidine diphosphate + 4 Methyl 5 2 phosphoethyl thiazole + H -> Diphosphate + Thiamin_monophosphate | cytosol | 2.5.1.3 | THI6 [YPL214C] | -
Hydroxymethylpyrimidine kinase (ATP) | 4 Amino 5 hydroxymethyl 2 methylpyrimidine + ATP -> 4 Amino 2 methyl 5 phosphomethylpyrimidine + ADP + H | cytosol | 2.7.1.49 | THI20 [YOL055C] or THI21 [YPL258C] or THI22 [YPR121W] | -
Phosphomethylpyrimidine kinase | 4 Amino 2 methyl 5 phosphomethylpyrimidine + ATP -> 2 Methyl 4 amino 5 hydroxymethylpyrimidine diphosphate + ADP | cytosol | 2.7.4.7 | THI20 [YOL055C] or THI21 [YPL258C] | -
3-methyl-2-oxobutanoate hydroxymethyltransferase | 3 Methyl 2 oxobutanoate + H2O + 5 10 Methylenetetrahydrofolate -> 2_Dehydropantoate + 5 6 7 8 Tetrahydrofolate | cytosol | 2.1.2.11 | ECM31 [YBR176W] | -
NAD kinase | ATP + Nicotinamide adenine dinucleotide -> ADP + H + Nicotinamide adenine dinucleotide phosphate | cytosol | 2.7.1.23 | UTR1 [YJR049C] or YEF1 [YEL041W] or POS5 [YPL188W] | -
NADP phosphatase | H2O + Nicotinamide adenine dinucleotide phosphate -> Nicotinamide adenine dinucleotide + Phosphate | cytosol | 3.1.3.-, 3.1.3.1, 3.1.3.2 | - | -
NAD synthase (nh3) | ATP + Deamino_NAD + Ammonium -> AMP + H + Nicotinamide adenine dinucleotide + Diphosphate | cytosol | 6.3.1.5, 6.3.5.1 | QNS1 [YHR074W] | -
Nicotinamide-nucleotide adenylyltransferase | ATP + H + NMN -> Nicotinamide adenine dinucleotide + Diphosphate | cytosol | 2.7.7.1, 2.7.7.18 | NMA1 [YLR328W] or NMA2 [YGR010W] | -
Nicotinate-nucleotide diphosphorylase (carboxylating) | 2 H + 5 Phospho alpha D ribose 1 diphosphate + Quinolinate -> CO2 + Nicotinate D ribonucleotide + Diphosphate | cytosol | 2.4.2.19 | BNA6 [YFR047C] | -
Pantothenate synthase | beta_Alanine + ATP + R Pantoate -> AMP + H + R Pantothenate + Diphosphate | cytosol | 6.3.2.1 | PAN6 [YIL145C] | -
Pyrimidine phosphatase | 5 Amino 6 5 phosphoribitylamino uracil + H2O -> 4 1 D Ribitylamino 5 aminouracil + Phosphate | cytosol | 3.1.3.-, 3.1.3.104 | - | -
Phosphopantothenate-cysteine ligase | D 4 Phosphopantothenate + CTP + L_Cysteine -> N R 4 Phosphopantothenoyl L cysteine + CMP + H + Diphosphate | cytosol | 6.3.2.5 | - | -
Phosphopantothenoylcysteine decarboxylase | N R 4 Phosphopantothenoyl L cysteine + H -> CO2 + Pantetheine 4 phosphate | cytosol | 4.1.1.36 | - | -
Pantetheine-phosphate adenylyltransferase | ATP + H + Pantetheine 4 phosphate -> Dephospho_CoA + Diphosphate | cytosol | 2.7.7.3 | - | -
Dephospho-CoA kinase | ATP + Dephospho_CoA -> ADP + Coenzyme_A + H | cytosol | 2.7.1.24 | - | -
Hypothetical enyme | H2O + Pyridoxamine 5 phosphate -> Phosphate + Pyridoxamine | cytosol | 3.1.3.74 | - | -
Pyridoxamine kinase | ATP + Pyridoxamine -> ADP + H + Pyridoxamine 5 phosphate | cytosol | 2.7.1.35 | - | -

Genes: THI6, THI20, THI21, THI22, ECM31, UTR1, YEF1, POS5, QNS1, NMA1, NMA2, BNA6, PAN6